A KEGG organism pathway
Organism: Streptomyces harbinensis (Prokaryotes > Bacteria > Actinomycetota > Streptomyces)
Projected from a reference pathway through KEGG orthologs, so not all of it need apply to this organism.
Only part of this genome's gene assignments is listed here.

Reaction sequence 1:
Step 1: beta-D-Glucose 6-phosphate => D-Glucono-1,5-lactone 6-phosphate. beta-D-Glucose 6-phosphate + NADP+ <=> D-Glucono-1,5-lactone 6-phosphate + NADPH + H+ (R02736, EC 1.1.1.363, 1.1.1.49). Catalysed by glucose-6-phosphate 1-dehydrogenase: HUT13_05060. Alternatively: beta-D-Glucose 6-phosphate + NAD+ <=> D-Glucono-1,5-lactone 6-phosphate + NADH + H+ (R10907, EC 1.1.1.363). Catalysed by glucose-6-phosphate 1-dehydrogenase: HUT13_05060.
Step 2: D-Glucono-1,5-lactone 6-phosphate => 6-Phospho-D-gluconate. D-Glucono-1,5-lactone 6-phosphate + H2O <=> 6-Phospho-D-gluconate (R02035, EC 3.1.1.31). Catalysed by 6-phosphogluconolactonase: pgl (HUT13_05070).
Step 3: 6-Phospho-D-gluconate => D-Ribulose 5-phosphate. 6-Phospho-D-gluconate + NADP+ <=> D-Ribulose 5-phosphate + CO2 + NADPH + H+ (R01528, EC 1.1.1.44). Catalysed by 6-phosphogluconate dehydrogenase: gnd (HUT13_13990), gndA (HUT13_25860). Alternatively: 6-Phospho-D-gluconate + NAD+ <=> D-Ribulose 5-phosphate + CO2 + NADH + H+ (R10221, EC 1.1.1.343). Catalysed by 6-phosphogluconate dehydrogenase: gnd, gndA.
Step 4: D-Ribulose 5-phosphate <=> D-Xylulose 5-phosphate (R01529, EC 5.1.3.1). Catalysed by ribulose-phosphate 3-epimerase: rpe (HUT13_02310).
Step 5: From the product of step 3: D-Ribulose 5-phosphate <=> D-Ribose 5-phosphate. D-Ribose 5-phosphate <=> D-Ribulose 5-phosphate (R01056, EC 5.3.1.6). Catalysed by ribose 5-phosphate isomerase B: HUT13_10435, HUT13_20055.
Step 6: D-Ribose 5-phosphate + D-Xylulose 5-phosphate <=> Sedoheptulose 7-phosphate + D-Glyceraldehyde 3-phosphate. Sedoheptulose 7-phosphate + D-Glyceraldehyde 3-phosphate <=> D-Ribose 5-phosphate + D-Xylulose 5-phosphate (R01641, EC 2.2.1.1). Catalysed by transketolase: HUT13_05050, tkt (HUT13_08700), HUT13_09555, HUT13_09560, HUT13_20075.
Step 7: Sedoheptulose 7-phosphate + D-Glyceraldehyde 3-phosphate <=> D-Erythrose 4-phosphate + D-Fructose 6-phosphate (R08575, EC 2.2.1.2). Catalysed by transaldolase: tal (HUT13_05055).
Step 8: D-Erythrose 4-phosphate + D-Xylulose 5-phosphate <=> D-Fructose 6-phosphate + D-Glyceraldehyde 3-phosphate. D-Fructose 6-phosphate + D-Glyceraldehyde 3-phosphate <=> D-Erythrose 4-phosphate + D-Xylulose 5-phosphate (R01067, EC 2.2.1.1). Catalysed by transketolase: HUT13_05050, tkt, HUT13_09555, HUT13_09560, HUT13_20075.
Step 9: D-Fructose 6-phosphate <=> alpha-D-Glucose 6-phosphate. alpha-D-Glucose 6-phosphate <=> D-Fructose 6-phosphate (R13199, EC 5.3.1.9). Catalysed by glucose-6-phosphate isomerase: pgi (HUT13_05075).
Step 10: alpha-D-Glucose 6-phosphate <=> beta-D-Glucose 6-phosphate (R02739, EC 5.3.1.9). Catalysed by glucose-6-phosphate isomerase: pgi.

Reaction sequence 2:
Step 1: alpha-D-Glucose => alpha-D-Glucose 6-phosphate. ATP + alpha-D-Glucose <=> ADP + alpha-D-Glucose 6-phosphate (R01786, EC 2.7.1.2). Catalysed by glucokinase: HUT13_00145, HUT13_06095, HUT13_16335, HUT13_23705.
Step 2: alpha-D-Glucose 6-phosphate <=> D-Fructose 6-phosphate. Reaction R13199 (pgi), as in step 9 of reaction sequence 1.
Step 3: D-Fructose 6-phosphate => D-Fructose 1,6-bisphosphate. ATP + D-Fructose 6-phosphate <=> ADP + D-Fructose 1,6-bisphosphate (R00756, EC 2.7.1.11). Catalysed by ATP-dependent phosphofructokinase / diphosphate-dependent phosphofructokinase: HUT13_20990.
Step 4: D-Fructose 1,6-bisphosphate <=> Glycerone phosphate + D-Glyceraldehyde 3-phosphate (R01068, EC 4.1.2.13). Catalysed by fructose-bisphosphate aldolase, class II: fbaA (HUT13_15005).
Step 5: Glycerone phosphate <=> D-Glyceraldehyde 3-phosphate. D-Glyceraldehyde 3-phosphate <=> Glycerone phosphate (R01015, EC 5.3.1.1). Catalysed by triosephosphate isomerase (TIM): HUT13_05090, HUT13_20060.
Step 6: D-Glyceraldehyde 3-phosphate <=> 3-Phospho-D-glyceroyl phosphate. D-Glyceraldehyde 3-phosphate + Orthophosphate + NAD+ <=> 3-Phospho-D-glyceroyl phosphate + NADH + H+ (R01061, EC 1.2.1.12). Catalysed by glyceraldehyde 3-phosphate dehydrogenase (phosphorylating): gap (HUT13_05100).
Step 7: 3-Phospho-D-glyceroyl phosphate <=> 3-Phospho-D-glycerate. ATP + 3-Phospho-D-glycerate <=> ADP + 3-Phospho-D-glyceroyl phosphate (R01512, EC 2.7.2.3). Catalysed by phosphoglycerate kinase: HUT13_05095.
Step 8: 3-Phospho-D-glycerate <=> 2-Phospho-D-glycerate. 2-Phospho-D-glycerate <=> 3-Phospho-D-glycerate (R01518, EC 5.4.2.11). Catalysed by 2,3-bisphosphoglycerate-dependent phosphoglycerate mutase: HUT13_16125.
Step 9: 2-Phospho-D-glycerate <=> Phosphoenolpyruvate. 2-Phospho-D-glycerate <=> Phosphoenolpyruvate + H2O (R00658, EC 4.2.1.11). Catalysed by enolase 1/2/3: eno (HUT13_11850), eno (HUT13_26165).
Step 10: Phosphoenolpyruvate => Pyruvate. ATP + Pyruvate <=> ADP + Phosphoenolpyruvate (R00200, EC 2.7.1.40). Catalysed by pyruvate kinase: pyk (HUT13_05335), pyk (HUT13_20975).

Reaction sequence 3:
Step 1: 2-Oxoglutarate + Enzyme N6-(lipoyl)lysine => [Dihydrolipoyllysine-residue succinyltransferase] S-succinyldihydrolipoyllysine. 2-Oxoglutarate + Thiamin diphosphate <=> 3-Carboxy-1-hydroxypropyl-ThPP + CO2 (R00621, EC 1.2.4.2). Catalysed by multifunctional 2-oxoglutarate metabolism enzyme: HUT13_20200. Then: 3-Carboxy-1-hydroxypropyl-ThPP + Enzyme N6-(lipoyl)lysine <=> [Dihydrolipoyllysine-residue succinyltransferase] S-succinyldihydrolipoyllysine + Thiamin diphosphate (R03316, EC 1.2.4.2). Catalysed by multifunctional 2-oxoglutarate metabolism enzyme: HUT13_20200. Alternatively: 2-Oxoglutarate + Enzyme N6-(lipoyl)lysine <=> [Dihydrolipoyllysine-residue succinyltransferase] S-succinyldihydrolipoyllysine + CO2 (R01700, EC 1.2.4.2). Catalysed by multifunctional 2-oxoglutarate metabolism enzyme: HUT13_20200.
Step 2: [Dihydrolipoyllysine-residue succinyltransferase] S-succinyldihydrolipoyllysine => Succinyl-CoA + Enzyme N6-(dihydrolipoyl)lysine. Succinyl-CoA + Enzyme N6-(dihydrolipoyl)lysine <=> CoA + [Dihydrolipoyllysine-residue succinyltransferase] S-succinyldihydrolipoyllysine (R02570, EC 2.3.1.61). Catalysed by multifunctional 2-oxoglutarate metabolism enzyme: HUT13_20200.
Step 3: Enzyme N6-(dihydrolipoyl)lysine => Enzyme N6-(lipoyl)lysine. Enzyme N6-(dihydrolipoyl)lysine + NAD+ <=> Enzyme N6-(lipoyl)lysine + NADH + H+ (R07618, EC 1.8.1.4). Catalysed by dihydrolipoyl dehydrogenase: lpdA (HUT13_06285), lpdA (HUT13_12285).
- Alternative to steps 1-2: 2-Oxoglutarate <=> Succinyl-CoA. 2 Reduced ferredoxin + Succinyl-CoA + CO2 + 2 H+ <=> 2 Oxidized ferredoxin + 2-Oxoglutarate + CoA (R01197, EC 1.2.7.11, 1.2.7.3). Catalysed by 2-oxoglutarate/2-oxoacid ferredoxin oxidoreductase subunit alpha: HUT13_09775; 2-oxoglutarate/2-oxoacid ferredoxin oxidoreductase subunit beta: HUT13_09780.
Step 4: Succinyl-CoA <=> Succinate. ATP + Succinate + CoA <=> ADP + Orthophosphate + Succinyl-CoA (R00405, EC 6.2.1.5). Catalysed by succinyl-CoA synthetase alpha subunit: sucD (HUT13_17235); succinyl-CoA synthetase beta subunit: sucC (HUT13_17230).
Step 5: Succinate <=> Fumarate. Quinone + Succinate <=> Hydroquinone + Fumarate (R02164, EC 1.3.5.1). Catalysed by succinate dehydrogenase flavoprotein subunit: HUT13_05530, HUT13_17490; succinate dehydrogenase iron-sulfur subunit: HUT13_05535, HUT13_17485.
Step 6: Fumarate <=> (S)-Malate. (S)-Malate <=> Fumarate + H2O (R01082, EC 4.2.1.2). Catalysed by fumarate hydratase, class I: HUT13_18105; fumarate hydratase, class II: HUT13_18110.
Step 7: (S)-Malate <=> Oxaloacetate. (S)-Malate + NAD+ <=> Oxaloacetate + NADH + H+ (R00342, EC 1.1.1.37). Catalysed by malate dehydrogenase: HUT13_17315.

Reaction sequence 4 (genes listed for only part of it):
Step 1: Oxaloacetate + Propanoyl-CoA <=> 2-Methylcitrate. Reaction R00931.
Step 2: 2-Methylcitrate => 2-Methyl-trans-aconitate. Reaction R11263.
Step 3: 2-Methyl-trans-aconitate => (Z)-But-2-ene-1,2,3-tricarboxylate. Reaction R11264.
- Alternative to steps 2-3: 2-Methylcitrate => (Z)-But-2-ene-1,2,3-tricarboxylate. 2-Methylcitrate <=> (Z)-But-2-ene-1,2,3-tricarboxylate + H2O (R04424, EC 4.2.1.79). Catalysed by 2-methylcitrate dehydratase: HUT13_20395.
Step 4: (Z)-But-2-ene-1,2,3-tricarboxylate <=> (2S,3R)-3-Hydroxybutane-1,2,3-tricarboxylate. (2S,3R)-3-Hydroxybutane-1,2,3-tricarboxylate <=> (Z)-But-2-ene-1,2,3-tricarboxylate + H2O (R04425, EC 4.2.1.99). Catalysed by aconitate hydratase A / 2-methylisocitrate dehydratase: acnA (HUT13_23235).
Step 5: (2S,3R)-3-Hydroxybutane-1,2,3-tricarboxylate <=> Succinate. (2S,3R)-3-Hydroxybutane-1,2,3-tricarboxylate <=> Pyruvate + Succinate (R00409, EC 4.1.3.30). Catalysed by isocitrate/methylisocitrate lyase: aceA (HUT13_25890); methylisocitrate lyase: prpB (HUT13_20400).
Step 6: Succinate <=> Fumarate. Reaction R02164 (HUT13_05530, HUT13_17490, HUT13_05535, HUT13_17485), as in step 5 of reaction sequence 3.
Step 7: Fumarate <=> (S)-Malate. Reaction R01082 (HUT13_18105, HUT13_18110), as in step 6 of reaction sequence 3.
Step 8: (S)-Malate <=> Oxaloacetate. Reaction R00342 (HUT13_17315), as in step 7 of reaction sequence 3.

Reaction sequence 5:
Step 1: Acetyl-CoA + Oxaloacetate <=> Citrate. Citrate + CoA <=> Acetyl-CoA + H2O + Oxaloacetate (R00351, EC 2.3.3.1). Catalysed by citrate synthase: HUT13_11075, HUT13_20405.
Step 2: Citrate => cis-Aconitate. Citrate <=> cis-Aconitate + H2O (R01325, EC 4.2.1.3). Catalysed by aconitate hydratase: acnA.
Step 3: cis-Aconitate => Isocitrate. Isocitrate <=> cis-Aconitate + H2O (R01900, EC 4.2.1.3). Catalysed by aconitate hydratase: acnA.
Step 4: Isocitrate => Glyoxylate. Isocitrate <=> Succinate + Glyoxylate (R00479, EC 4.1.3.1). Catalysed by isocitrate/methylisocitrate lyase: aceA.
Step 5: Acetyl-CoA + Glyoxylate <=> (S)-Malate. (S)-Malate + CoA <=> Acetyl-CoA + H2O + Glyoxylate (R00472, EC 2.3.3.9). Catalysed by malate synthase: aceB (HUT13_23640).
Step 6: (S)-Malate <=> Oxaloacetate. Reaction R00342 (HUT13_17315), as in step 7 of reaction sequence 3.

Reaction sequence 6:
Step 1: Glycine + Lipoylprotein <=> [Protein]-S8-aminomethyldihydrolipoyllysine + CO2 (R03425, EC 1.4.4.2). Catalysed by glycine cleavage system P protein (glycine dehydrogenase): gcvP (HUT13_02150).
Step 2: [Protein]-S8-aminomethyldihydrolipoyllysine + Tetrahydrofolate <=> Dihydrolipoylprotein + 5,10-Methylenetetrahydrofolate + Ammonia (R04125, EC 2.1.2.10). Catalysed by glycine cleavage system T protein (aminomethyltransferase): gcvT (HUT13_21425).
Step 3: Dihydrolipoylprotein => Lipoylprotein. Dihydrolipoylprotein + NAD+ <=> Lipoylprotein + NADH + H+ (R03815, EC 1.8.1.4). Catalysed by dihydrolipoyl dehydrogenase: lpdA.
Step 4: From the substrate of step 2: Glycine + Tetrahydrofolate => Ammonia + 5,10-Methylenetetrahydrofolate. Glycine + Tetrahydrofolate + NAD+ <=> 5,10-Methylenetetrahydrofolate + Ammonia + CO2 + NADH + H+ (R01221, EC 1.4.1.27). Catalysed by glycine cleavage system P protein (glycine dehydrogenase): gcvP; dihydrolipoyl dehydrogenase: lpdA; glycine cleavage system T protein (aminomethyltransferase): gcvT; glycine cleavage system H protein: gcvH (HUT13_21420).

Reaction sequence 7:
Step 1: 3-Phospho-D-glycerate => 3-Phosphonooxypyruvate. 3-Phospho-D-glycerate + NAD+ <=> 3-Phosphonooxypyruvate + NADH + H+ (R01513, EC 1.1.1.95). Catalysed by D-3-phosphoglycerate dehydrogenase / 2-oxoglutarate reductase: HUT13_01195, HUT13_21590, HUT13_24760.
Step 2: 3-Phosphonooxypyruvate => O-Phospho-L-serine. O-Phospho-L-serine + 2-Oxoglutarate <=> 3-Phosphonooxypyruvate + L-Glutamate (R04173, EC 2.6.1.52). Catalysed by phosphoserine aminotransferase: HUT13_16695.
Step 3: O-Phospho-L-serine => L-Serine. O-Phospho-L-serine + H2O <=> L-Serine + Orthophosphate (R00582, EC 3.1.3.3). Catalysed by phosphoserine phosphatase: serB (HUT13_04560).

Reaction sequence 8:
Step 1: Oxaloacetate + Acetyl-CoA <=> Citrate. Reaction R00351 (HUT13_11075, HUT13_20405), as in step 1 of reaction sequence 5.
Step 2: Citrate => Isocitrate. Reaction R01325 (acnA), as in step 2 of reaction sequence 5. Then: Reaction R01900 (acnA), as in step 3 of reaction sequence 5. Alternatively: Citrate <=> Isocitrate (R01324, EC 4.2.1.3). Catalysed by aconitate hydratase: acnA.
Step 3: Isocitrate => 2-Oxoglutarate. Isocitrate + NADP+ <=> Oxalosuccinate + NADPH + H+ (R01899, EC 1.1.1.42). Catalysed by isocitrate dehydrogenase: HUT13_17320. Then: Oxalosuccinate <=> 2-Oxoglutarate + CO2 (R00268, EC 1.1.1.42). Catalysed by isocitrate dehydrogenase: HUT13_17320. Alternatively: Isocitrate + NADP+ <=> 2-Oxoglutarate + CO2 + NADPH + H+ (R00267, EC 1.1.1.42). Catalysed by isocitrate dehydrogenase: HUT13_17320.

Reaction sequence 9:
Step 1: L-Serine => O-Acetyl-L-serine. L-Serine + Acetyl-CoA <=> O-Acetyl-L-serine + CoA (R00586, EC 2.3.1.30). Catalysed by serine O-acetyltransferase: HUT13_01145.
Step 2: O-Acetyl-L-serine + Hydrogen sulfide => L-Cysteine. O-Acetyl-L-serine + Hydrogen sulfide <=> L-Cysteine + Acetate (R00897, EC 2.5.1.47). Catalysed by cysteine synthase: cysK (HUT13_01140), HUT13_04165, HUT13_21225.

Reaction sequence 10:
Step 1: Acetyl-CoA <=> Acetyl phosphate. Acetyl-CoA + Orthophosphate <=> CoA + Acetyl phosphate (R00230, EC 2.3.1.8). Catalysed by phosphate acetyltransferase: pta (HUT13_20985).
Step 2: Acetyl phosphate <=> Acetate. ATP + Acetate <=> ADP + Acetyl phosphate (R00315, EC 2.7.2.1). Catalysed by acetate kinase: HUT13_20980.

Reaction sequence 11 (genes listed for only part of it):
Step 1: CO2 + D-Ribulose 1,5-bisphosphate => 3-Phospho-D-glycerate. Reaction R00024.
Step 2: 3-Phospho-D-glycerate <=> 3-Phospho-D-glyceroyl phosphate. Reaction R01512 (HUT13_05095), as in step 7 of reaction sequence 2.
Step 3: 3-Phospho-D-glyceroyl phosphate <=> D-Glyceraldehyde 3-phosphate. Reaction R01061 (gap), as in step 6 of reaction sequence 2.
Step 4: D-Glyceraldehyde 3-phosphate <=> Glycerone phosphate. Reaction R01015 (HUT13_05090, HUT13_20060), as in step 5 of reaction sequence 2.
Step 5: D-Glyceraldehyde 3-phosphate + Glycerone phosphate <=> D-Fructose 1,6-bisphosphate. Reaction R01068 (fbaA), as in step 4 of reaction sequence 2.
Step 6: D-Fructose 1,6-bisphosphate => D-Fructose 6-phosphate. D-Fructose 1,6-bisphosphate + H2O <=> D-Fructose 6-phosphate + Orthophosphate (R00762, EC 3.1.3.11). Catalysed by fructose-1,6-bisphosphatase II: glpX (HUT13_18160).
Step 7: D-Fructose 6-phosphate + D-Glyceraldehyde 3-phosphate <=> D-Erythrose 4-phosphate + D-Xylulose 5-phosphate. Reaction R01067 (HUT13_05050, tkt, HUT13_09555, HUT13_09560, HUT13_20075), as in step 8 of reaction sequence 1.
Step 8: D-Erythrose 4-phosphate + Glycerone phosphate => Sedoheptulose 1,7-bisphosphate. Sedoheptulose 1,7-bisphosphate <=> Glycerone phosphate + D-Erythrose 4-phosphate (R01829, EC 4.1.2.13). Catalysed by fructose-bisphosphate aldolase, class II: fbaA.
Step 9: From the product of step 7: D-Erythrose 4-phosphate + D-Fructose 6-phosphate <=> Sedoheptulose 7-phosphate + D-Glyceraldehyde 3-phosphate. Reaction R08575 (tal), as in step 7 of reaction sequence 1.
Step 10: From the product of step 8: Sedoheptulose 1,7-bisphosphate => Sedoheptulose 7-phosphate. Reaction R01845.
Step 11: Sedoheptulose 7-phosphate + D-Glyceraldehyde 3-phosphate <=> D-Ribose 5-phosphate + D-Xylulose 5-phosphate. Reaction R01641 (HUT13_05050, tkt, HUT13_09555, HUT13_09560, HUT13_20075), as in step 6 of reaction sequence 1.
Step 12: D-Ribose 5-phosphate <=> D-Ribulose 5-phosphate. Reaction R01056 (HUT13_10435, HUT13_20055), as in step 5 of reaction sequence 1.
Step 13: From the product of step 11: D-Xylulose 5-phosphate <=> D-Ribulose 5-phosphate. Reaction R01529 (rpe), as in step 4 of reaction sequence 1.
Step 14: D-Ribulose 5-phosphate => D-Ribulose 1,5-bisphosphate. Reaction R01523.

Reaction sequence 12 (genes listed for only part of it):
Step 1: Acetyl-CoA <=> Pyruvate. 2 Reduced ferredoxin + Acetyl-CoA + CO2 + 2 H+ <=> 2 Oxidized ferredoxin + Pyruvate + CoA (R01196, EC 1.2.7.11). Catalysed by 2-oxoglutarate/2-oxoacid ferredoxin oxidoreductase subunit alpha: HUT13_09775; 2-oxoglutarate/2-oxoacid ferredoxin oxidoreductase subunit beta: HUT13_09780.
Step 2: Pyruvate => Phosphoenolpyruvate. ATP + Pyruvate + Orthophosphate <=> AMP + Phosphoenolpyruvate + Diphosphate (R00206, EC 2.7.9.1). Catalysed by pyruvate, orthophosphate dikinase: HUT13_06920, HUT13_07925.
Step 3: Phosphoenolpyruvate => Oxaloacetate. Orthophosphate + Oxaloacetate <=> H2O + Phosphoenolpyruvate + CO2 (R00345, EC 4.1.1.31). Catalysed by phosphoenolpyruvate carboxylase: ppc (HUT13_08420).
Step 4: Oxaloacetate <=> (S)-Malate. Reaction R00342 (HUT13_17315), as in step 7 of reaction sequence 3.
Step 5: (S)-Malate <=> Fumarate. Reaction R01082 (HUT13_18105, HUT13_18110), as in step 6 of reaction sequence 3.
Step 6: Fumarate <=> Succinate. Reaction R02164 (HUT13_05530, HUT13_17490, HUT13_05535, HUT13_17485), as in step 5 of reaction sequence 3.
Step 7: Succinate <=> Succinyl-CoA. Reaction R00405 (sucD, sucC), as in step 4 of reaction sequence 3.
Step 8: Succinyl-CoA <=> 2-Oxoglutarate. Reaction R01197 (HUT13_09775, HUT13_09780), as in the alternative to steps 1-2 of reaction sequence 3.
Step 9: 2-Oxoglutarate <=> Isocitrate. Reaction R00267 (HUT13_17320), as in step 3 of reaction sequence 8.
Step 10: Isocitrate => cis-Aconitate. Reaction R01900 (acnA), as in step 3 of reaction sequence 5.
Step 11: cis-Aconitate => Citrate. Reaction R01325 (acnA), as in step 2 of reaction sequence 5.
Step 12: Citrate => (3S)-Citryl-CoA. Reaction R01322.
Step 13: (3S)-Citryl-CoA => Oxaloacetate + Acetyl-CoA. Reaction R00354.

Reaction sequence 13 (genes listed for only part of it):
Step 1: D-Gluconic acid => 2-Dehydro-3-deoxy-D-gluconate. Reaction R01538.
Step 2: 2-Dehydro-3-deoxy-D-gluconate => 2-Dehydro-3-deoxy-6-phospho-D-gluconate. ATP + 2-Dehydro-3-deoxy-D-gluconate <=> ADP + 2-Dehydro-3-deoxy-6-phospho-D-gluconate (R01541, EC 2.7.1.45). Catalysed by 2-dehydro-3-deoxygluconokinase: HUT13_02060, HUT13_03855.
Step 3: 2-Dehydro-3-deoxy-6-phospho-D-gluconate <=> D-Glyceraldehyde 3-phosphate + Pyruvate (R05605, EC 4.1.2.14). Catalysed by 2-dehydro-3-deoxyphosphogluconate aldolase / (4S)-4-hydroxy-2-oxoglutarate aldolase: HUT13_02065, HUT13_03850, HUT13_04090.
Step 4: D-Glyceraldehyde 3-phosphate <=> 3-Phospho-D-glyceroyl phosphate. Reaction R01061 (gap), as in step 6 of reaction sequence 2.
Step 5: 3-Phospho-D-glyceroyl phosphate <=> 3-Phospho-D-glycerate. Reaction R01512 (HUT13_05095), as in step 7 of reaction sequence 2.

Further reactions:
- Acetyl-CoA => Malonyl-CoA. ATP + Acetyl-CoA + HCO3- <=> ADP + Orthophosphate + Malonyl-CoA (R00742, EC 6.4.1.2). Catalysed by acetyl-CoA/propionyl-CoA/long-chain acyl-CoA carboxylase, biotin carboxylase, biotin carboxyl carrier protein: HUT13_17775.
- Propanoyl-CoA => (S)-Methylmalonyl-CoA. ATP + Propanoyl-CoA + HCO3- <=> ADP + Orthophosphate + (S)-Methylmalonyl-CoA (R01859, EC 6.4.1.3). Catalysed by acetyl-CoA/propionyl-CoA/long-chain acyl-CoA carboxylase, biotin carboxylase, biotin carboxyl carrier protein: HUT13_17775; propionyl-CoA/long-chain acyl-CoA carboxylase carboxyl transferase subunit: HUT13_17810.
- (S)-Methylmalonyl-CoA => (R)-Methylmalonyl-CoA. (R)-Methylmalonyl-CoA <=> (S)-Methylmalonyl-CoA (R02765, EC 5.1.99.1). Catalysed by methylmalonyl-CoA/ethylmalonyl-CoA epimerase: mce (HUT13_20720).
- (R)-Methylmalonyl-CoA <=> Succinyl-CoA (R00833, EC 5.4.99.2). Catalysed by methylmalonyl-CoA mutase, N-terminal domain: HUT13_17515.
- Acetoacetyl-CoA <=> Acetyl-CoA. 2 Acetyl-CoA <=> CoA + Acetoacetyl-CoA (R00238, EC 2.3.1.9). Catalysed by acetyl-CoA C-acetyltransferase: HUT13_11700, HUT13_20725.
- (2S)-Ethylmalonyl-CoA <=> (2R)-Ethylmalonyl-CoA (R09979, EC 5.1.99.1). Catalysed by methylmalonyl-CoA/ethylmalonyl-CoA epimerase: mce.
- Hydrogen peroxide => Oxygen. 2 Hydrogen peroxide <=> Oxygen + 2 H2O (R00009, EC 1.11.1.6). Catalysed by catalase: HUT13_18945, HUT13_25165.
- Glycine => L-Serine. 5,10-Methylenetetrahydrofolate + Glycine + H2O <=> Tetrahydrofolate + L-Serine (R00945, EC 2.1.2.1). Catalysed by glycine hydroxymethyltransferase: HUT13_21415, HUT13_25365.
- (S)-Malate <=> Pyruvate. (S)-Malate + NAD+ <=> Pyruvate + CO2 + NADH + H+ (R00214, EC 1.1.1.38). Catalysed by malate dehydrogenase (oxaloacetate-decarboxylating): HUT13_19330, HUT13_19990.
- 5,10-Methylenetetrahydromethanopterin => 5-Methyl-5,6,7,8-tetrahydromethanopterin. 5,10-Methylenetetrahydromethanopterin + Reduced coenzyme F420 <=> 5-Methyl-5,6,7,8-tetrahydromethanopterin + Coenzyme F420 (R04464, EC 1.5.98.2). Catalysed by 5,10-methylenetetrahydromethanopterin reductase: HUT13_11085.
- Acetate => Acetyl-CoA. ATP + Acetate + CoA <=> AMP + Diphosphate + Acetyl-CoA (R00235, EC 6.2.1.1). Catalysed by acetyl-CoA synthetase: acs (HUT13_12760).
- 10-Formyltetrahydrofolate => 5,10-Methenyltetrahydrofolate. 5,10-Methenyltetrahydrofolate + H2O <=> 10-Formyltetrahydrofolate + H+ (R01655, EC 3.5.4.9). Catalysed by methylenetetrahydrofolate dehydrogenase (NADP+) / methenyltetrahydrofolate cyclohydrolase: HUT13_08855, HUT13_17285; methenyltetrahydrofolate cyclohydrolase: HUT13_08850.
- 5,10-Methenyltetrahydrofolate => 5,10-Methylenetetrahydrofolate. 5,10-Methylenetetrahydrofolate + NADP+ <=> 5,10-Methenyltetrahydrofolate + NADPH (R01220, EC 1.5.1.5). Catalysed by methylenetetrahydrofolate dehydrogenase (NADP+) / methenyltetrahydrofolate cyclohydrolase: HUT13_08855, HUT13_17285.
- 5,10-Methylenetetrahydrofolate => 5-Methyltetrahydrofolate. 5-Methyltetrahydrofolate + NAD+ <=> 5,10-Methylenetetrahydrofolate + NADH + H+ (R07168, EC 1.5.1.54). Catalysed by methylenetetrahydrofolate reductase (NADH): metF (HUT13_05950).
- 3-Oxopropanoate => Acetyl-CoA. 3-Oxopropanoate + CoA + NAD+ <=> Acetyl-CoA + CO2 + NADH + H+ (R00705, EC 1.2.1.18, 1.2.1.27). Catalysed by malonate-semialdehyde dehydrogenase (acetylating) / methylmalonate-semialdehyde dehydrogenase: HUT13_11060.
- 3-Oxopropanoate => Acetyl-CoA. 3-Oxopropanoate + CoA + NADP+ <=> Acetyl-CoA + CO2 + NADPH + H+ (R00706, EC 1.2.1.18). Catalysed by malonate-semialdehyde dehydrogenase (acetylating) / methylmalonate-semialdehyde dehydrogenase: HUT13_11060.
- D-Ribose 5-phosphate <=> 5-Phospho-alpha-D-ribose 1-diphosphate. ATP + D-Ribose 5-phosphate <=> AMP + 5-Phospho-alpha-D-ribose 1-diphosphate (R01049, EC 2.7.6.1). Catalysed by ribose-phosphate pyrophosphokinase: HUT13_08385.
- Pyruvate => Acetyl-CoA. Pyruvate + CoA + NAD+ <=> Acetyl-CoA + CO2 + NADH + H+ (R00209, EC 1.2.1.104). Catalysed by pyruvate dehydrogenase E1 component: aceE (HUT13_06300), aceE (HUT13_07165); dihydrolipoyl dehydrogenase: lpdA.
- (S)-3-Hydroxybutanoyl-CoA <=> Acetoacetyl-CoA. (S)-3-Hydroxybutanoyl-CoA + NADP+ <=> Acetoacetyl-CoA + NADPH + H+ (R01976, EC 1.1.1.157). Catalysed by 3-hydroxybutyryl-CoA dehydrogenase: HUT13_01645, HUT13_02935, HUT13_20635.
- 2-Oxoglutarate => Succinyl-CoA. 2-Oxoglutarate + CoA + NAD+ <=> Succinyl-CoA + CO2 + NADH + H+ (R08549, EC 1.2.1.105). Catalysed by dihydrolipoyl dehydrogenase: lpdA; multifunctional 2-oxoglutarate metabolism enzyme: HUT13_20200.
- alpha-D-Glucose 6-phosphate <=> beta-D-Fructose 6-phosphate (R02740, EC 5.3.1.9). Catalysed by glucose-6-phosphate isomerase: pgi.
- L-Serine => Ammonia + Pyruvate. L-Serine <=> Pyruvate + Ammonia (R00220, EC 4.3.1.17, 4.3.1.19). Catalysed by L-serine dehydratase: HUT13_21410; threonine dehydratase: HUT13_17900.
- D-Gluconic acid => 6-Phospho-D-gluconate. ATP + D-Gluconic acid <=> ADP + 6-Phospho-D-gluconate (R01737, EC 2.7.1.12). Catalysed by gluconokinase: HUT13_17610.
- Formaldehyde => Formate. Formaldehyde + NAD+ + H2O <=> Formate + NADH + H+ (R00604, EC 1.2.1.46). Catalysed by glutathione-independent formaldehyde dehydrogenase: HUT13_05225.

Name of this pathway: Carbon metabolism - Streptomyces harbinensis
KEGG pathway shar01200
Class: Pathway map

Carbon metabolism is the most basic aspect of life. This map presents an overall view of central carbon metabolism, where the number of carbons is shown for each compound denoted by a circle, excluding a cofactor (CoA, CoM, THF, or THMPT) that is replaced by an asterisk. The map contains carbon utilization pathways of glycolysis (map00010), pentose phosphate pathway (map00030), and citrate cycle (map00020), and six known carbon fixation pathways (map00710 and map00720) as well as some pathways of methane metabolism (map00680). The six carbon fixation pathways are: (1) reductive pentose phosphate cycle (Calvin cycle) in plants and cyanobacteria that perform oxygenic photosynthesis, (2) reductive citrate cycle in photosynthetic green sulfur bacteria and some chemolithoautotrophs, (3) 3-hydroxypropionate bi-cycle in photosynthetic green nonsulfur bacteria, two variants of 4-hydroxybutyrate pathways in Crenarchaeota called (4) hydroxypropionate-hydroxybutyrate cycle and (5) dicarboxylate-hydroxybutyrate cycle, and (6) reductive acetyl-CoA pathway in methanogenic bacteria.

Modules complete in this genome:
- Serine biosynthesis, glycerate-3P => serine (M00020)
- Cysteine biosynthesis, serine => cysteine (M00021)
- Citrate cycle, first carbon oxidation, oxaloacetate => 2-oxoglutarate (M00010)
- Citrate cycle, second carbon oxidation, 2-oxoglutarate => oxaloacetate (M00011)
- Glyoxylate cycle (M00012)
- Glycolysis, core module involving three-carbon compounds (M00002)
- Pentose phosphate pathway (Pentose phosphate cycle) (M00004)
- PRPP biosynthesis, ribose-5P => PRPP (M00005)
- Pentose phosphate pathway, oxidative phase, glucose-6P => ribulose-5P (M00006)
- Glycolysis (Embden-Meyerhof pathway), glucose => pyruvate (M00001)
- Pentose phosphate pathway, non-oxidative phase, fructose-6P => ribose-5P (M00007)
- Glycine cleavage system (M00621)
- Phosphate acetyltransferase-acetate kinase pathway, acetyl-CoA => acetate (M00579)
- CAM (Crassulacean acid metabolism), dark (M00168)
- Methylcitrate cycle (M00982)
